KBase model GCF_000253015.1: Arginine and proline metabolism
Organism: Bartonella clarridgeiae 73
14 reactions and 9 genes.
The model file names no subsystems; reactions are grouped by the subsystem or pathway that their identifiers have in BiGG, VMH, KEGG or MetaCyc, so a group may be only a fragment of its pathway.

reaction | equation | compartment | EC | gene rule | PMID
N2-Acetyl-L-ornithine:2-oxoglutarate aminotransferase | 2-Oxoglutarate + N-Acetylornithine ⇌ L-Glutamate + 2-Acetamido-5-oxopentanoate | cytosol | 2.6.1.11 | BARCL_RS00530 | -
ATP:L-glutamate 5-phosphotransferase | ATP + L-Glutamate ⇌ ADP + L-Glutamyl 5-phosphate | cytosol | 2.7.2.11 | BARCL_RS05160 | -
L-glutamate-5-semialdehyde:NADP+ 5-oxidoreductase (phosphorylating) | NADPH + H+ + L-Glutamyl 5-phosphate → NADP + Phosphate + L-Glutamate5-semialdehyde | cytosol | 1.2.1.41 | BARCL_RS05155 | -
L-glutamate 5-semialdehyde dehydratase (spontaneous) | L-Glutamate5-semialdehyde → H2O + H+ + 1-Pyrroline-5-carboxylate | cytosol | - | - | -
L-Proline:NADP+ 5-oxidoreductase | NADP + L-Proline ⇌ NADPH + 2 H+ + 1-Pyrroline-5-carboxylate | cytosol | 1.5.1.2 | BARCL_RS01210 | -
L-Proline:NAD+ 5-oxidoreductase | NAD + L-Proline ⇌ NADH + 2 H+ + 1-Pyrroline-5-carboxylate | cytosol | 1.5.1.2 | BARCL_RS01210 | -
Acetyl-CoA:L-glutamate N-acetyltransferase | Acetyl-CoA + L-Glutamate → CoA + H+ + N-Acetyl-L-glutamate | cytosol | 2.3.1.1 | BARCL_RS04950 | -
N2-Acetyl-L-ornithine:L-glutamate N-acetyltransferase | L-Glutamate + N-Acetylornithine ⇌ Ornithine + N-Acetyl-L-glutamate | cytosol | 2.3.1.35 | BARCL_RS04950 | -
Carbamoyl-phosphate:L-ornithine carbamoyltransferase | Ornithine + Carbamoylphosphate → Phosphate + H+ + Citrulline | cytosol | 2.1.3.3 | BARCL_RS00525 | -
L-ornithine carboxy-lyase (putrescine-forming) | Ornithine + H+ → CO2 + Putrescine | cytosol | 4.1.1.17 | - | -
ATP:N-acetyl-L-glutamate 5-phosphotransferase | ATP + N-Acetyl-L-glutamate ⇌ ADP + n-acetylglutamyl-phosphate | cytosol | 2.7.2.8 | BARCL_RS00290 | -
N-acetyl-L-glutamate-5-semialdehyde:NADP+ 5-oxidoreductase (phosphrylating) | NADPH + H+ + n-acetylglutamyl-phosphate → NADP + Phosphate + 2-Acetamido-5-oxopentanoate | cytosol | 1.2.1.38 | BARCL_RS03815 | -
4-Aminobutyraldehyde:NAD+ oxidoreductase | H2O + NADP + 4-Aminobutanal → NADPH + 2 H+ + GABA | cytosol | 1.2.1.3 | BARCL_RS01045 | -
4-aminobutanal:NAD+ 1-oxidoreductase | H2O + NAD + 4-Aminobutanal → NADH + 2 H+ + GABA | cytosol | 1.2.1.-, 1.2.1.19, 1.2.1.3 | BARCL_RS01045 | -

Genes: BARCL_RS05160, BARCL_RS04950, BARCL_RS00530, BARCL_RS00290, BARCL_RS01210, BARCL_RS01045, BARCL_RS05155, BARCL_RS03815, BARCL_RS00525